Terpenoid backbone biosynthesis in Gardnerella vaginalis
Subsystem of 2702.484 (emmamglass/bacterialvaginosis_interactions), a genome-scale metabolic model of Gardnerella vaginalis. It holds 9 reactions and 6 genes.
The model file names no subsystems; reactions are grouped by the subsystem or pathway that their identifiers have in BiGG, VMH, KEGG or MetaCyc, so a group may be only a fragment of its pathway.
The model names genes by KEGG entries, such as gva:HMPREF0424_0313. These are probably homologs, not this organism's own genes.

1. Atp:(R)-5-Diphosphomevalonate Carboxy-Lyase (Adding Atp; Isopentenyl-Diphosphate-Forming), EC 4.1.1.33
   5-diphosphomevalonate + ATP -> Isopentenyldiphosphate + ADP + Phosphate + CO2  (cytosol)
   Genes: gva:HMPREF0424_0313

2. Isopentenylpyrophosphate Isomerase, EC 5.3.3.2
   Isopentenyldiphosphate <-> DMAPP  (cytosol)
   Genes: gva:HMPREF0424_0314

3. (2E,6E)-farnesyl diphosphate synthetase, EC 2.5.1.1
   Isopentenyldiphosphate + DMAPP -> PPi + H+ + Geranyldiphosphate  (cytosol)
   Genes: gva:HMPREF0424_0690

4. (2E,6E)-farnesyl diphosphate synthase, EC 2.5.1.10
   Geranyldiphosphate + Isopentenyldiphosphate -> Farnesyldiphosphate + PPi + H+  (cytosol)
   Genes: gva:HMPREF0424_0690

5. Trans,Trans-Farnesyl-Diphosphate:Isopentenyl-Diphosphate Farnesyltranstransferase, EC 2.5.1.29
   Isopentenyldiphosphate + Farnesyldiphosphate -> Geranylgeranyl diphosphate + PPi + H+  (cytosol)
   Genes: gva:HMPREF0424_0690

6. Di-Trans,Poly-Cis-Decaprenyl-Diphosphate:Isopentenyl-Diphosphate, EC 2.5.1.31
   trans,trans,cis-Geranylgeranyl diphosphate + 7 Isopentenyldiphosphate -> 7 PPi + 7 H+ + Bactoprenyl diphosphate  (cytosol)
   Genes: gva:HMPREF0424_0451

7. (E)-4-hydroxy-3-methylbut-2-en-1-yl diphosphate reductase, EC 1.17.1.2
   1-Hydroxy-2-methyl-2-butenyl 4-diphosphate + NADH + H+ -> DMAPP + H2O + NAD  (cytosol)
   Genes: tfr:BR63_04245

8. (E)-4-hydroxy-3-methylbut-2-en-1-yl diphosphate reductase, EC 1.17.1.2
   NADPH + H+ + 1-Hydroxy-2-methyl-2-butenyl 4-diphosphate -> H2O + NADP + Isopentenyldiphosphate  (cytosol)
   Genes: tfr:BR63_04245

9. Hydroxymethylglutaryl-Coa Reductase, EC 1.1.1.88
   Mevalonic acid + 2 NAD + CoA <-> HMG-CoA + 2 NADH + 2 H+  (cytosol)
   Genes: gva:HMPREF0424_0360

Genes: gva:HMPREF0424_0313, tfr:BR63_04245, gva:HMPREF0424_0314, gva:HMPREF0424_0360, gva:HMPREF0424_0451, gva:HMPREF0424_0690